AGORA 1.03 Bacteroides sp. 3_1_40A: Purine synthesis
Organism: Bacteroides sp. 3_1_40A
12 reactions and 11 genes.

1. adenylsuccinate lyase, EC 4.3.2.2
   N6-(1,2-Dicarboxyethyl)-AMP <-> AMP + Fumarate  (cytosol)
   Genes: 469593.3.peg.4652

2. adenylosuccinate lyase, EC 4.3.2.2
   (S)-2-[5-Amino-1-(5-phospho-D-ribosyl)imidazole-4-carboxamido]succinate <-> 5-Amino-1-(5-Phospho-D-ribosyl)imidazole-4-carboxamide + Fumarate  (cytosol)
   Genes: 469593.3.peg.4652

3. Phosphoribosylaminoimidazolecarboxamide Formyltransferase, EC 2.1.2.3
   10-Formyltetrahydrofolate + 5-Amino-1-(5-Phospho-D-ribosyl)imidazole-4-carboxamide <-> 5-Formamido-1-(5-phospho-D-ribosyl)imidazole-4-carboxamide + 5,6,7,8-Tetrahydrofolate  (cytosol)
   Genes: 469593.3.peg.3898

4. IMP Cyclohydrolase, EC 2.1.2.3, 3.5.4.10
   Water + IMP <-> 5-Formamido-1-(5-phospho-D-ribosyl)imidazole-4-carboxamide  (cytosol)
   Genes: 469593.3.peg.3898

5. Glutamine Phosphoribosyldiphosphate Amidotransferase, EC 2.4.2.14
   L-glutamine + Water + 5-Phospho-alpha-D-ribose 1-diphosphate -> L-glutamate(1-) + Diphosphate + 5-Phospho-beta-D-ribosylamine  (cytosol)
   Genes: 469593.3.peg.2111 or 469593.3.peg.3512

6. phosphoribosylglycinamide synthetase
   ATP + Glycine + 5-Phospho-beta-D-ribosylamine -> ADP + N1-(5-Phospho-D-ribosyl)glycinamide + proton + hydrogenphosphate  (cytosol)
   Genes: 469593.3.peg.947

7. phosphoribosylglycinamide formyltransferase, irreversible
   10-Formyltetrahydrofolate + N1-(5-Phospho-D-ribosyl)glycinamide -> N2-Formyl-N1-(5-phospho-D-ribosyl)glycinamide + proton + 5,6,7,8-Tetrahydrofolate  (cytosol)
   Genes: 469593.3.peg.4047 or 469593.3.peg.997

8. Phosphoribosylformylglycinamidine Synthase, EC 6.3.5.3
   ATP + N2-Formyl-N1-(5-phospho-D-ribosyl)glycinamide + L-glutamine + Water -> ADP + 2-(Formamido)-N1-(5-phospho-D-ribosyl)acetamidine + L-glutamate(1-) + proton + hydrogenphosphate  (cytosol)
   Genes: 469593.3.peg.3799

9. phosphoribosylaminoimidazole synthase, EC 6.3.3.1
   ATP + 2-(Formamido)-N1-(5-phospho-D-ribosyl)acetamidine -> ADP + 5-amino-1-(5-phospho-D-ribosyl)imidazole + 2 proton + hydrogenphosphate  (cytosol)
   Genes: 469593.3.peg.3781

10. Phosphoribosylaminoimidazole carboxylase
   5-amino-1-(5-phospho-D-ribosyl)imidazole + ATP + Bicarbonate -> 5-amino-1-(5-phospho-D-ribosyl)imidazole-4-carboxylate + ADP + proton + hydrogenphosphate  (cytosol)
   Genes: 469593.3.peg.584

11. phosphoribosylaminoimidazolesuccinocarboxamide synthase, EC 6.3.2.6
   5-amino-1-(5-phospho-D-ribosyl)imidazole-4-carboxylate + L-aspartate(1-) + ATP -> (S)-2-[5-Amino-1-(5-phospho-D-ribosyl)imidazole-4-carboxamido]succinate + ADP + proton + hydrogenphosphate  (cytosol)
   Genes: 469593.3.peg.3123

12. GAR transformylase-T, EC 2.1.2, 2.1.2.-
   ATP + Formate + N1-(5-Phospho-D-ribosyl)glycinamide -> ADP + N2-Formyl-N1-(5-phospho-D-ribosyl)glycinamide + proton + hydrogenphosphate  (cytosol)
   Genes: 469593.3.peg.4047